# Protein export - Bordetella bronchiseptica RB50
KEGG pathway bbr03060
Organism: Bordetella bronchiseptica RB50 (Prokaryotes > Bacteria > Betaproteobacteria > Bordetella)
Derived from the reference map by orthology, which does not show that the pathway is active here.
Class: Genetic Information Processing > Folding, sorting and degradation

Genes
* secY (BB0051): preprotein translocase SecY subunit [K03076]
* secE (BB0008): preprotein translocase SecE subunit [K03073]
* secG (BB3875): protein-export membrane protein [K03075]
* secD (BB1360): protein-export membrane protein [K03072]
* secF (BB1359): protein-export membrane protein [K03074]
* BB1361: putative secreted protein [K03210]
* BB4993: probable inner-membrane protein [K03217]
* secA (BB4189): preprotein translocase secA subunit [K03070; EC 7.4.2.8]
* secB (BB0295): protein-export protein [K03071]
* ffh (BB0506): signal recognition particle protein [K03106; EC 3.6.5.4]
* ftsY (BB0943): cell division protein [K03110]
* tatE (BB4863): Sec-independent protein translocase protein [K03116]
* tatB (BB4864): Sec-independent protein translocase protein [K03117]
* tatC (BB4865): putative Sec-independent protein translocase protein [K03118]
* lep (BB3747): signal peptidase I [K03100; EC 3.4.21.89]
* lspA (BB2171): lipoprotein signal peptidase [K03101; EC 3.4.23.36]
